Phosphatidylinositol signaling system in Saccharomyces cerevisiae S288C (part 1 of 2)
Subsystem of The Consensus Genome-Scale Metabolic Model of Yeast (hongzhonglu/digital_cell_course), a genome-scale metabolic model of Saccharomyces cerevisiae S288C. It holds 216 reactions and 22 genes.

1. 4PP-IP5 pyrophosphorylation to 4,5-PP2-IP4, EC 2.7.4.21
   4-diphospho-1D-myo-inositol pentakisphosphate + ATP + 2 H+ → 4,5-bis(diphospho)-1D-myo-inositol tetrakisphosphate + ADP + H2O  (cytoplasm)
   Genes: KCS1 [YDR017C]
   Evidence: PMID 17412958

2. 5-diphosphoinositol-1,2,3,4,6-pentakisphosphate synthase, EC 2.7.4.21
   ATP + H+ + myo-inositol hexakisphosphate → 5-diphospho-1D-myo-inositol pentakisphosphate + ADP  (cytoplasm)
   Genes: KCS1 [YDR017C]
   Evidence: PMID 11956213

3. 6PP-IP5 pyrophosphorylation to 5,6-PP2-IP4, EC 2.7.4.21
   6-diphospho-1D-myo-inositol pentakisphosphate + ATP + 2 H+ → 5,6-bis(diphospho)-1D-myo-inositol tetrakisphosphate + ADP + H2O  (cytoplasm)
   Genes: KCS1 [YDR017C]
   Evidence: PMID 17412958

4. diphosphoinositol-1,3,4,6-tetrakisphosphate synthase, EC 2.7.4.21
   ATP + 5 H+ + myo-inositol 1,3,4,5,6-pentakisphosphate + 2 phosphate → 5,6-bis(diphospho)-1D-myo-inositol tetrakisphosphate + ADP + 2 H2O  (cytoplasm)
   Genes: KCS1 [YDR017C]
   Evidence: PMID 11956213

5. myo-inositol 1-phosphatase, EC 3.1.3.25
   1D-myo-inositol 1-phosphate + H2O → myo-inositol + phosphate  (cytoplasm)
   Genes: INM2 [YDR287W] or INM1 [YHR046C]
   Evidence: PMID 10844654

6. CDP-diacylglycerol synthase (1-16:0, 2-16:1), ER membrane, EC 2.7.7.41
   H+ + phosphatidate (1-16:0, 2-16:1) + CTP ⇌ diphosphate + CDP-diacylglycerol (1-16:0, 2-16:1)  (endoplasmic reticulum membrane)
   Genes: CDS1 [YBR029C]
   Evidence: PMID 22345606

7. PI synthase (1-16:0, 2-16:1), ER membrane, EC 2.7.8.11
   CDP-diacylglycerol (1-16:0, 2-16:1) + myo-inositol → H+ + CMP + 1-phosphatidyl-1D-myo-inositol (1-16:0, 2-16:1)  (endoplasmic reticulum membrane)
   Genes: PIS1 [YPR113W]
   Evidence: PMID 22345606

8. CDP-diacylglycerol synthase (1-16:1, 2-16:1), ER membrane, EC 2.7.7.41
   H+ + phosphatidate (1-16:1, 2-16:1) + CTP ⇌ diphosphate + CDP-diacylglycerol (1-16:1, 2-16:1)  (endoplasmic reticulum membrane)
   Genes: CDS1 [YBR029C]
   Evidence: PMID 22345606

9. PI synthase (1-16:1, 2-16:1), ER membrane, EC 2.7.8.11
   CDP-diacylglycerol (1-16:1, 2-16:1) + myo-inositol → H+ + CMP + 1-phosphatidyl-1D-myo-inositol (1-16:1, 2-16:1)  (endoplasmic reticulum membrane)
   Genes: PIS1 [YPR113W]
   Evidence: PMID 22345606

10. CDP-diacylglycerol synthase (1-18:0, 2-16:1), ER membrane, EC 2.7.7.41
   H+ + phosphatidate (1-18:0, 2-16:1) + CTP ⇌ diphosphate + CDP-diacylglycerol (1-18:0, 2-16:1)  (endoplasmic reticulum membrane)
   Genes: CDS1 [YBR029C]
   Evidence: PMID 22345606

11. PI synthase (1-18:0, 2-16:1), ER membrane, EC 2.7.8.11
   CDP-diacylglycerol (1-18:0, 2-16:1) + myo-inositol → H+ + CMP + 1-phosphatidyl-1D-myo-inositol (1-18:0, 2-16:1)  (endoplasmic reticulum membrane)
   Genes: PIS1 [YPR113W]
   Evidence: PMID 22345606

12. CDP-diacylglycerol synthase (1-18:1, 2-16:1), ER membrane, EC 2.7.7.41
   H+ + phosphatidate (1-18:1, 2-16:1) + CTP ⇌ diphosphate + CDP-diacylglycerol (1-18:1, 2-16:1)  (endoplasmic reticulum membrane)
   Genes: CDS1 [YBR029C]
   Evidence: PMID 22345606

13. PI synthase (1-18:1, 2-16:1), ER membrane, EC 2.7.8.11
   CDP-diacylglycerol (1-18:1, 2-16:1) + myo-inositol → H+ + CMP + 1-phosphatidyl-1D-myo-inositol (1-18:1, 2-16:1)  (endoplasmic reticulum membrane)
   Genes: PIS1 [YPR113W]
   Evidence: PMID 22345606

14. CDP-diacylglycerol synthase (1-16:0, 2-18:1), ER membrane, EC 2.7.7.41
   H+ + phosphatidate (1-16:0, 2-18:1) + CTP ⇌ diphosphate + CDP-diacylglycerol (1-16:0, 2-18:1)  (endoplasmic reticulum membrane)
   Genes: CDS1 [YBR029C]
   Evidence: PMID 22345606

15. PI synthase (1-16:0, 2-18:1), ER membrane, EC 2.7.8.11
   CDP-diacylglycerol (1-16:0, 2-18:1) + myo-inositol → H+ + CMP + 1-phosphatidyl-1D-myo-inositol (1-16:0, 2-18:1)  (endoplasmic reticulum membrane)
   Genes: PIS1 [YPR113W]
   Evidence: PMID 22345606

16. CDP-diacylglycerol synthase (1-16:1, 2-18:1), ER membrane, EC 2.7.7.41
   H+ + phosphatidate (1-16:1, 2-18:1) + CTP ⇌ diphosphate + CDP-diacylglycerol (1-16:1, 2-18:1)  (endoplasmic reticulum membrane)
   Genes: CDS1 [YBR029C]
   Evidence: PMID 22345606

17. PI synthase (1-16:1, 2-18:1), ER membrane, EC 2.7.8.11
   CDP-diacylglycerol (1-16:1, 2-18:1) + myo-inositol → H+ + CMP + 1-phosphatidyl-1D-myo-inositol (1-16:1, 2-18:1)  (endoplasmic reticulum membrane)
   Genes: PIS1 [YPR113W]
   Evidence: PMID 22345606

18. CDP-diacylglycerol synthase (1-18:0, 2-18:1), ER membrane, EC 2.7.7.41
   H+ + phosphatidate (1-18:0, 2-18:1) + CTP ⇌ diphosphate + CDP-diacylglycerol (1-18:0, 2-18:1)  (endoplasmic reticulum membrane)
   Genes: CDS1 [YBR029C]
   Evidence: PMID 22345606

19. PI synthase (1-18:0, 2-18:1), ER membrane, EC 2.7.8.11
   CDP-diacylglycerol (1-18:0, 2-18:1) + myo-inositol → H+ + CMP + 1-phosphatidyl-1D-myo-inositol (1-18:0, 2-18:1)  (endoplasmic reticulum membrane)
   Genes: PIS1 [YPR113W]
   Evidence: PMID 22345606

20. CDP-diacylglycerol synthase (1-18:1, 2-18:1), ER membrane, EC 2.7.7.41
   H+ + phosphatidate (1-18:1, 2-18:1) + CTP ⇌ diphosphate + CDP-diacylglycerol (1-18:1, 2-18:1)  (endoplasmic reticulum membrane)
   Genes: CDS1 [YBR029C]
   Evidence: PMID 22345606

21. PI synthase (1-18:1, 2-18:1), ER membrane, EC 2.7.8.11
   CDP-diacylglycerol (1-18:1, 2-18:1) + myo-inositol → H+ + CMP + 1-phosphatidyl-1D-myo-inositol (1-18:1, 2-18:1)  (endoplasmic reticulum membrane)
   Genes: PIS1 [YPR113W]
   Evidence: PMID 22345606

22. CDP-diacylglycerol synthase (1-16:0, 2-16:1), mitochondrial membrane, EC 2.7.7.41
   phosphatidate (1-16:0, 2-16:1) + CTP + H+ ⇌ diphosphate + CDP-diacylglycerol (1-16:0, 2-16:1)  (mitochondrial membrane)
   Genes: CDS1 [YBR029C]
   Evidence: PMID 22345606

23. CDP-diacylglycerol synthase (1-16:1, 2-16:1), mitochondrial membrane, EC 2.7.7.41
   CTP + H+ + phosphatidate (1-16:1, 2-16:1) ⇌ diphosphate + CDP-diacylglycerol (1-16:1, 2-16:1)  (mitochondrial membrane)
   Genes: CDS1 [YBR029C]
   Evidence: PMID 22345606

24. CDP-diacylglycerol synthase (1-18:0, 2-16:1), mitochondrial membrane, EC 2.7.7.41
   CTP + H+ + phosphatidate (1-18:0, 2-16:1) ⇌ diphosphate + CDP-diacylglycerol (1-18:0, 2-16:1)  (mitochondrial membrane)
   Genes: CDS1 [YBR029C]
   Evidence: PMID 22345606

25. CDP-diacylglycerol synthase (1-18:1, 2-16:1), mitochondrial membrane, EC 2.7.7.41
   CTP + H+ + phosphatidate (1-18:1, 2-16:1) ⇌ diphosphate + CDP-diacylglycerol (1-18:1, 2-16:1)  (mitochondrial membrane)
   Genes: CDS1 [YBR029C]
   Evidence: PMID 22345606

26. CDP-diacylglycerol synthase (1-16:0, 2-18:1), mitochondrial membrane, EC 2.7.7.41
   CTP + H+ + phosphatidate (1-16:0, 2-18:1) ⇌ diphosphate + CDP-diacylglycerol (1-16:0, 2-18:1)  (mitochondrial membrane)
   Genes: CDS1 [YBR029C]
   Evidence: PMID 22345606

27. CDP-diacylglycerol synthase (1-16:1, 2-18:1), mitochondrial membrane, EC 2.7.7.41
   CTP + H+ + phosphatidate (1-16:1, 2-18:1) ⇌ diphosphate + CDP-diacylglycerol (1-16:1, 2-18:1)  (mitochondrial membrane)
   Genes: CDS1 [YBR029C]
   Evidence: PMID 22345606

28. phosphatidylinositol 4-kinase (1-16:0, 2-16:1), vacuolar membrane, EC 2.7.1.67
   1-phosphatidyl-1D-myo-inositol (1-16:0, 2-16:1) + ATP → H+ + ADP + 1-phosphatidyl-1D-myo-inositol 4-phosphate (1-16:0, 2-16:1)  (vacuolar membrane)
   Genes: LSB6 [YJL100W]
   Evidence: PMID 22345606

29. phosphatidylinositol 4-kinase (1-16:1, 2-16:1), vacuolar membrane, EC 2.7.1.67
   ATP + 1-phosphatidyl-1D-myo-inositol (1-16:1, 2-16:1) → H+ + ADP + 1-phosphatidyl-1D-myo-inositol 4-phosphate (1-16:1, 2-16:1)  (vacuolar membrane)
   Genes: LSB6 [YJL100W]
   Evidence: PMID 22345606

30. phosphatidylinositol 4-kinase (1-18:0, 2-16:1), vacuolar membrane, EC 2.7.1.67
   ATP + 1-phosphatidyl-1D-myo-inositol (1-18:0, 2-16:1) → H+ + ADP + 1-phosphatidyl-1D-myo-inositol 4-phosphate (1-18:0, 2-16:1)  (vacuolar membrane)
   Genes: LSB6 [YJL100W]
   Evidence: PMID 22345606

31. phosphatidylinositol 4-kinase (1-18:1, 2-16:1), vacuolar membrane, EC 2.7.1.67
   ATP + 1-phosphatidyl-1D-myo-inositol (1-18:1, 2-16:1) → H+ + ADP + 1-phosphatidyl-1D-myo-inositol 4-phosphate (1-18:1, 2-16:1)  (vacuolar membrane)
   Genes: LSB6 [YJL100W]
   Evidence: PMID 22345606

32. phosphatidylinositol 4-kinase (1-16:0, 2-18:1), vacuolar membrane, EC 2.7.1.67
   ATP + 1-phosphatidyl-1D-myo-inositol (1-16:0, 2-18:1) → H+ + ADP + 1-phosphatidyl-1D-myo-inositol 4-phosphate (1-16:0, 2-18:1)  (vacuolar membrane)
   Genes: LSB6 [YJL100W]
   Evidence: PMID 22345606

33. phosphatidylinositol 4-kinase (1-16:1, 2-18:1), vacuolar membrane, EC 2.7.1.67
   ATP + 1-phosphatidyl-1D-myo-inositol (1-16:1, 2-18:1) → H+ + ADP + 1-phosphatidyl-1D-myo-inositol 4-phosphate (1-16:1, 2-18:1)  (vacuolar membrane)
   Genes: LSB6 [YJL100W]
   Evidence: PMID 22345606

34. phosphatidylinositol 4-kinase (1-18:0, 2-18:1), vacuolar membrane, EC 2.7.1.67
   ATP + 1-phosphatidyl-1D-myo-inositol (1-18:0, 2-18:1) → H+ + ADP + 1-phosphatidyl-1D-myo-inositol 4-phosphate (1-18:0, 2-18:1)  (vacuolar membrane)
   Genes: LSB6 [YJL100W]
   Evidence: PMID 22345606

35. phosphatidylinositol 4-kinase (1-18:1, 2-18:1), vacuolar membrane, EC 2.7.1.67
   ATP + 1-phosphatidyl-1D-myo-inositol (1-18:1, 2-18:1) → H+ + ADP + 1-phosphatidyl-1D-myo-inositol 4-phosphate (1-18:1, 2-18:1)  (vacuolar membrane)
   Genes: LSB6 [YJL100W]
   Evidence: PMID 22345606

36. phosphatidylinositol 4-kinase (1-16:0, 2-16:1), nucleus, EC 2.7.1.67
   ATP + 1-phosphatidyl-1D-myo-inositol (1-16:0, 2-16:1) → ADP + H+ + 1-phosphatidyl-1D-myo-inositol 4-phosphate (1-16:0, 2-16:1)  (nucleus)
   Genes: PIK1 [YNL267W]
   Evidence: PMID 22345606

37. PI 4-P 5-kinase (1-16:0, 2-16:1), nucleus, EC 2.7.1.68
   ATP + 1-phosphatidyl-1D-myo-inositol 4-phosphate (1-16:0, 2-16:1) → ADP + H+ + 1-phosphatidyl-1D-myo-inositol 4,5-bisphosphate (1-16:0, 2-16:1)  (nucleus)
   Genes: MSS4 [YDR208W]
   Evidence: PMID 22345606

38. PI 4,5-P2 phospholipase C (1-16:0, 2-16:1), nucleus, EC 3.1.4.11
   H2O + 1-phosphatidyl-1D-myo-inositol 4,5-bisphosphate (1-16:0, 2-16:1) → 1D-myo-inositol 1,4,5-trisphosphate + H+ + diglyceride (1-16:0, 2-16:1)  (nucleus)
   Genes: PLC1 [YPL268W]
   Evidence: PMID 17382260

39. inositol-1,4,5-triphosphate 6-kinase, nucleus, EC 2.7.1.151
   1D-myo-inositol 1,4,5-trisphosphate + ATP + H+ → 1D-myo-inositol 1,4,5,6-tetrakisphosphate + ADP  (nucleus)
   Genes: ARG82 [YDR173C]
   Evidence: PMID 11956213

40. inositol-1,4,5,6- tetrakisphosphate 3-kinase, nucleus, EC 2.7.1.151
   1D-myo-inositol 1,4,5,6-tetrakisphosphate + ATP + H+ → ADP + myo-inositol 1,3,4,5,6-pentakisphosphate  (nucleus)
   Genes: ARG82 [YDR173C]
   Evidence: PMID 11956213

41. inositol-1,3,4,5,6-pentakisphosphate 2-kinase, EC 2.7.1.158
   ATP + H+ + myo-inositol 1,3,4,5,6-pentakisphosphate → ADP + myo-inositol hexakisphosphate  (nucleus)
   Genes: IPK1 [YDR315C]
   Evidence: PMID 10960485

42. inositol-1,4,5-trisphosphate 3-kinase, nucleus, EC 2.7.1.151
   1D-myo-inositol 1,4,5-trisphosphate + ATP + H+ → 1D-myo-inositol 1,3,4,5-tetrakisphosphate + ADP  (nucleus)
   Genes: ARG82 [YDR173C]
   Evidence: PMID 11956213

43. inositol-1,3,4,5-triphosphate 6-kinase, nucleus, EC 2.7.1.151
   1D-myo-inositol 1,3,4,5-tetrakisphosphate + ATP + H+ → ADP + myo-inositol 1,3,4,5,6-pentakisphosphate  (nucleus)
   Genes: ARG82 [YDR173C]
   Evidence: PMID 11956213

44. phosphatidylinositol 4-kinase (1-16:1, 2-16:1), nucleus, EC 2.7.1.67
   ATP + 1-phosphatidyl-1D-myo-inositol (1-16:1, 2-16:1) → ADP + H+ + 1-phosphatidyl-1D-myo-inositol 4-phosphate (1-16:1, 2-16:1)  (nucleus)
   Genes: PIK1 [YNL267W]
   Evidence: PMID 22345606

45. PI 4-P 5-kinase (1-16:1, 2-16:1), nucleus, EC 2.7.1.68
   ATP + 1-phosphatidyl-1D-myo-inositol 4-phosphate (1-16:1, 2-16:1) → ADP + H+ + 1-phosphatidyl-1D-myo-inositol 4,5-bisphosphate (1-16:1, 2-16:1)  (nucleus)
   Genes: MSS4 [YDR208W]
   Evidence: PMID 22345606

46. PI 4,5-P2 phospholipase C (1-16:1, 2-16:1), nucleus, EC 3.1.4.11
   H2O + 1-phosphatidyl-1D-myo-inositol 4,5-bisphosphate (1-16:1, 2-16:1) → 1D-myo-inositol 1,4,5-trisphosphate + H+ + diglyceride (1-16:1, 2-16:1)  (nucleus)
   Genes: PLC1 [YPL268W]
   Evidence: PMID 17382260

47. phosphatidylinositol 4-kinase (1-18:0, 2-16:1), nucleus, EC 2.7.1.67
   ATP + 1-phosphatidyl-1D-myo-inositol (1-18:0, 2-16:1) → ADP + H+ + 1-phosphatidyl-1D-myo-inositol 4-phosphate (1-18:0, 2-16:1)  (nucleus)
   Genes: PIK1 [YNL267W]
   Evidence: PMID 22345606

48. PI 4-P 5-kinase (1-18:0, 2-16:1), nucleus, EC 2.7.1.68
   ATP + 1-phosphatidyl-1D-myo-inositol 4-phosphate (1-18:0, 2-16:1) → ADP + H+ + 1-phosphatidyl-1D-myo-inositol 4,5-bisphosphate (1-18:0, 2-16:1)  (nucleus)
   Genes: MSS4 [YDR208W]
   Evidence: PMID 22345606

49. PI 4,5-P2 phospholipase C (1-18:0, 2-16:1), nucleus, EC 3.1.4.11
   H2O + 1-phosphatidyl-1D-myo-inositol 4,5-bisphosphate (1-18:0, 2-16:1) → 1D-myo-inositol 1,4,5-trisphosphate + H+ + diglyceride (1-18:0, 2-16:1)  (nucleus)
   Genes: PLC1 [YPL268W]
   Evidence: PMID 17382260

50. phosphatidylinositol 4-kinase (1-18:1, 2-16:1), nucleus, EC 2.7.1.67
   ATP + 1-phosphatidyl-1D-myo-inositol (1-18:1, 2-16:1) → ADP + H+ + 1-phosphatidyl-1D-myo-inositol 4-phosphate (1-18:1, 2-16:1)  (nucleus)
   Genes: PIK1 [YNL267W]
   Evidence: PMID 22345606

51. PI 4-P 5-kinase (1-18:1, 2-16:1), nucleus, EC 2.7.1.68
   ATP + 1-phosphatidyl-1D-myo-inositol 4-phosphate (1-18:1, 2-16:1) → ADP + H+ + 1-phosphatidyl-1D-myo-inositol 4,5-bisphosphate (1-18:1, 2-16:1)  (nucleus)
   Genes: MSS4 [YDR208W]
   Evidence: PMID 22345606

52. PI 4,5-P2 phospholipase C (1-18:1, 2-16:1), nucleus, EC 3.1.4.11
   H2O + 1-phosphatidyl-1D-myo-inositol 4,5-bisphosphate (1-18:1, 2-16:1) → 1D-myo-inositol 1,4,5-trisphosphate + H+ + diglyceride (1-18:1, 2-16:1)  (nucleus)
   Genes: PLC1 [YPL268W]
   Evidence: PMID 17382260

53. phosphatidylinositol 4-kinase (1-16:0, 2-18:1), nucleus, EC 2.7.1.67
   ATP + 1-phosphatidyl-1D-myo-inositol (1-16:0, 2-18:1) → ADP + H+ + 1-phosphatidyl-1D-myo-inositol 4-phosphate (1-16:0, 2-18:1)  (nucleus)
   Genes: PIK1 [YNL267W]
   Evidence: PMID 22345606

54. PI 4-P 5-kinase (1-16:0, 2-18:1), nucleus, EC 2.7.1.68
   ATP + 1-phosphatidyl-1D-myo-inositol 4-phosphate (1-16:0, 2-18:1) → ADP + H+ + 1-phosphatidyl-1D-myo-inositol 4,5-bisphosphate (1-16:0, 2-18:1)  (nucleus)
   Genes: MSS4 [YDR208W]
   Evidence: PMID 22345606

55. PI 4,5-P2 phospholipase C (1-16:0, 2-18:1), nucleus, EC 3.1.4.11
   H2O + 1-phosphatidyl-1D-myo-inositol 4,5-bisphosphate (1-16:0, 2-18:1) → 1D-myo-inositol 1,4,5-trisphosphate + H+ + diglyceride (1-16:0, 2-18:1)  (nucleus)
   Genes: PLC1 [YPL268W]
   Evidence: PMID 17382260

56. phosphatidylinositol 4-kinase (1-16:1, 2-18:1), nucleus, EC 2.7.1.67
   ATP + 1-phosphatidyl-1D-myo-inositol (1-16:1, 2-18:1) → ADP + H+ + 1-phosphatidyl-1D-myo-inositol 4-phosphate (1-16:1, 2-18:1)  (nucleus)
   Genes: PIK1 [YNL267W]
   Evidence: PMID 22345606

57. PI 4-P 5-kinase (1-16:1, 2-18:1), nucleus, EC 2.7.1.68
   ATP + 1-phosphatidyl-1D-myo-inositol 4-phosphate (1-16:1, 2-18:1) → ADP + H+ + 1-phosphatidyl-1D-myo-inositol 4,5-bisphosphate (1-16:1, 2-18:1)  (nucleus)
   Genes: MSS4 [YDR208W]
   Evidence: PMID 22345606

58. PI 4,5-P2 phospholipase C (1-16:1, 2-18:1), nucleus, EC 3.1.4.11
   H2O + 1-phosphatidyl-1D-myo-inositol 4,5-bisphosphate (1-16:1, 2-18:1) → 1D-myo-inositol 1,4,5-trisphosphate + H+ + diglyceride (1-16:1, 2-18:1)  (nucleus)
   Genes: PLC1 [YPL268W]
   Evidence: PMID 17382260

59. phosphatidylinositol 4-kinase (1-18:0, 2-18:1), nucleus, EC 2.7.1.67
   ATP + 1-phosphatidyl-1D-myo-inositol (1-18:0, 2-18:1) → ADP + H+ + 1-phosphatidyl-1D-myo-inositol 4-phosphate (1-18:0, 2-18:1)  (nucleus)
   Genes: PIK1 [YNL267W]
   Evidence: PMID 22345606

60. PI 4-P 5-kinase (1-18:0, 2-18:1), nucleus, EC 2.7.1.68
   ATP + 1-phosphatidyl-1D-myo-inositol 4-phosphate (1-18:0, 2-18:1) → ADP + H+ + 1-phosphatidyl-1D-myo-inositol 4,5-bisphosphate (1-18:0, 2-18:1)  (nucleus)
   Genes: MSS4 [YDR208W]
   Evidence: PMID 22345606

61. PI 4,5-P2 phospholipase C (1-18:0, 2-18:1), nucleus, EC 3.1.4.11
   H2O + 1-phosphatidyl-1D-myo-inositol 4,5-bisphosphate (1-18:0, 2-18:1) → 1D-myo-inositol 1,4,5-trisphosphate + H+ + diglyceride (1-18:0, 2-18:1)  (nucleus)
   Genes: PLC1 [YPL268W]
   Evidence: PMID 17382260

62. phosphatidylinositol 4-kinase (1-18:1, 2-18:1), nucleus, EC 2.7.1.67
   ATP + 1-phosphatidyl-1D-myo-inositol (1-18:1, 2-18:1) → ADP + H+ + 1-phosphatidyl-1D-myo-inositol 4-phosphate (1-18:1, 2-18:1)  (nucleus)
   Genes: PIK1 [YNL267W]
   Evidence: PMID 22345606

63. PI 4-P 5-kinase (1-18:1, 2-18:1), nucleus, EC 2.7.1.68
   ATP + 1-phosphatidyl-1D-myo-inositol 4-phosphate (1-18:1, 2-18:1) → ADP + H+ + 1-phosphatidyl-1D-myo-inositol 4,5-bisphosphate (1-18:1, 2-18:1)  (nucleus)
   Genes: MSS4 [YDR208W]
   Evidence: PMID 22345606

64. PI 4,5-P2 phospholipase C (1-18:1, 2-18:1), nucleus, EC 3.1.4.11
   H2O + 1-phosphatidyl-1D-myo-inositol 4,5-bisphosphate (1-18:1, 2-18:1) → 1D-myo-inositol 1,4,5-trisphosphate + H+ + diglyceride (1-18:1, 2-18:1)  (nucleus)
   Genes: PLC1 [YPL268W]
   Evidence: PMID 17382260

65. phosphatidylinositol 3-kinase (1-16:0, 2-16:1), vacuolar membrane, EC 2.7.1.137, 2.7.11.1
   1-phosphatidyl-1D-myo-inositol (1-16:0, 2-16:1) + ATP → H+ + ADP + 1-phosphatidyl-1D-myo-inositol 3-phosphate (1-16:0, 2-16:1)  (vacuolar membrane)
   Genes: VPS15 [YBR097W] and VPS34 [YLR240W]
   Evidence: PMID 22345606

66. PI 3-P 5-kinase (1-16:0, 2-16:1), vacuolar membrane, EC 2.7.1.150
   ATP + 1-phosphatidyl-1D-myo-inositol 3-phosphate (1-16:0, 2-16:1) → H+ + ADP + 1-phosphatidyl-1D-myo-inositol 3,5-bisphosphate (1-16:0, 2-16:1)  (vacuolar membrane)
   Genes: FAB1 [YFR019W]
   Evidence: PMID 22345606

67. phosphatidylinositol 3-kinase (1-16:1, 2-16:1), vacuolar membrane, EC 2.7.1.137, 2.7.11.1
   ATP + 1-phosphatidyl-1D-myo-inositol (1-16:1, 2-16:1) → H+ + ADP + 1-phosphatidyl-1D-myo-inositol 3-phosphate (1-16:1, 2-16:1)  (vacuolar membrane)
   Genes: VPS15 [YBR097W] and VPS34 [YLR240W]
   Evidence: PMID 22345606

68. PI 3-P 5-kinase (1-16:1, 2-16:1), vacuolar membrane, EC 2.7.1.150
   ATP + 1-phosphatidyl-1D-myo-inositol 3-phosphate (1-16:1, 2-16:1) → H+ + ADP + 1-phosphatidyl-1D-myo-inositol 3,5-bisphosphate (1-16:1, 2-16:1)  (vacuolar membrane)
   Genes: FAB1 [YFR019W]
   Evidence: PMID 22345606

69. phosphatidylinositol 3-kinase (1-18:0, 2-16:1), vacuolar membrane, EC 2.7.1.137, 2.7.11.1
   ATP + 1-phosphatidyl-1D-myo-inositol (1-18:0, 2-16:1) → H+ + ADP + 1-phosphatidyl-1D-myo-inositol 3-phosphate (1-18:0, 2-16:1)  (vacuolar membrane)
   Genes: VPS15 [YBR097W] and VPS34 [YLR240W]
   Evidence: PMID 22345606

70. PI 3-P 5-kinase (1-18:0, 2-16:1), vacuolar membrane, EC 2.7.1.150
   ATP + 1-phosphatidyl-1D-myo-inositol 3-phosphate (1-18:0, 2-16:1) → H+ + ADP + 1-phosphatidyl-1D-myo-inositol 3,5-bisphosphate (1-18:0, 2-16:1)  (vacuolar membrane)
   Genes: FAB1 [YFR019W]
   Evidence: PMID 22345606

71. phosphatidylinositol 3-kinase (1-18:1, 2-16:1), vacuolar membrane, EC 2.7.1.137, 2.7.11.1
   ATP + 1-phosphatidyl-1D-myo-inositol (1-18:1, 2-16:1) → H+ + ADP + 1-phosphatidyl-1D-myo-inositol 3-phosphate (1-18:1, 2-16:1)  (vacuolar membrane)
   Genes: VPS15 [YBR097W] and VPS34 [YLR240W]
   Evidence: PMID 22345606

72. PI 3-P 5-kinase (1-18:1, 2-16:1), vacuolar membrane, EC 2.7.1.150
   ATP + 1-phosphatidyl-1D-myo-inositol 3-phosphate (1-18:1, 2-16:1) → H+ + ADP + 1-phosphatidyl-1D-myo-inositol 3,5-bisphosphate (1-18:1, 2-16:1)  (vacuolar membrane)
   Genes: FAB1 [YFR019W]
   Evidence: PMID 22345606

73. phosphatidylinositol 3-kinase (1-16:0, 2-18:1), vacuolar membrane, EC 2.7.1.137, 2.7.11.1
   ATP + 1-phosphatidyl-1D-myo-inositol (1-16:0, 2-18:1) → H+ + ADP + 1-phosphatidyl-1D-myo-inositol 3-phosphate (1-16:0, 2-18:1)  (vacuolar membrane)
   Genes: VPS15 [YBR097W] and VPS34 [YLR240W]
   Evidence: PMID 22345606

74. PI 3-P 5-kinase (1-16:0, 2-18:1), vacuolar membrane, EC 2.7.1.150
   ATP + 1-phosphatidyl-1D-myo-inositol 3-phosphate (1-16:0, 2-18:1) → H+ + ADP + 1-phosphatidyl-1D-myo-inositol 3,5-bisphosphate (1-16:0, 2-18:1)  (vacuolar membrane)
   Genes: FAB1 [YFR019W]
   Evidence: PMID 22345606

75. phosphatidylinositol 3-kinase (1-16:1, 2-18:1), vacuolar membrane, EC 2.7.1.137, 2.7.11.1
   ATP + 1-phosphatidyl-1D-myo-inositol (1-16:1, 2-18:1) → H+ + ADP + 1-phosphatidyl-1D-myo-inositol 3-phosphate (1-16:1, 2-18:1)  (vacuolar membrane)
   Genes: VPS15 [YBR097W] and VPS34 [YLR240W]
   Evidence: PMID 22345606

76. PI 3-P 5-kinase (1-16:1, 2-18:1), vacuolar membrane, EC 2.7.1.150
   ATP + 1-phosphatidyl-1D-myo-inositol 3-phosphate (1-16:1, 2-18:1) → H+ + ADP + 1-phosphatidyl-1D-myo-inositol 3,5-bisphosphate (1-16:1, 2-18:1)  (vacuolar membrane)
   Genes: FAB1 [YFR019W]
   Evidence: PMID 22345606

77. phosphatidylinositol 3-kinase (1-18:0, 2-18:1), vacuolar membrane, EC 2.7.1.137, 2.7.11.1
   ATP + 1-phosphatidyl-1D-myo-inositol (1-18:0, 2-18:1) → H+ + ADP + 1-phosphatidyl-1D-myo-inositol 3-phosphate (1-18:0, 2-18:1)  (vacuolar membrane)
   Genes: VPS15 [YBR097W] and VPS34 [YLR240W]
   Evidence: PMID 22345606

78. PI 3-P 5-kinase (1-18:0, 2-18:1), vacuolar membrane, EC 2.7.1.150
   ATP + 1-phosphatidyl-1D-myo-inositol 3-phosphate (1-18:0, 2-18:1) → H+ + ADP + 1-phosphatidyl-1D-myo-inositol 3,5-bisphosphate (1-18:0, 2-18:1)  (vacuolar membrane)
   Genes: FAB1 [YFR019W]
   Evidence: PMID 22345606

79. phosphatidylinositol 3-kinase (1-18:1, 2-18:1), vacuolar membrane, EC 2.7.1.137, 2.7.11.1
   ATP + 1-phosphatidyl-1D-myo-inositol (1-18:1, 2-18:1) → H+ + ADP + 1-phosphatidyl-1D-myo-inositol 3-phosphate (1-18:1, 2-18:1)  (vacuolar membrane)
   Genes: VPS15 [YBR097W] and VPS34 [YLR240W]
   Evidence: PMID 22345606

80. PI 3-P 5-kinase (1-18:1, 2-18:1), vacuolar membrane, EC 2.7.1.150
   ATP + 1-phosphatidyl-1D-myo-inositol 3-phosphate (1-18:1, 2-18:1) → H+ + ADP + 1-phosphatidyl-1D-myo-inositol 3,5-bisphosphate (1-18:1, 2-18:1)  (vacuolar membrane)
   Genes: FAB1 [YFR019W]
   Evidence: PMID 22345606

81. PI 4,5-P2 phospholipase C (1-16:0, 2-16:1), cytoplasm, EC 3.1.4.11
   H2O + 1-phosphatidyl-1D-myo-inositol 4,5-bisphosphate (1-16:0, 2-16:1) → H+ + diglyceride (1-16:0, 2-16:1) + 1D-myo-inositol 1,4,5-trisphosphate  (cytoplasm)
   Genes: PLC1 [YPL268W]
   Evidence: PMID 17382260

82. PI 4,5-P2 phospholipase C (1-16:1, 2-16:1), cytoplasm, EC 3.1.4.11
   H2O + 1-phosphatidyl-1D-myo-inositol 4,5-bisphosphate (1-16:1, 2-16:1) → H+ + 1D-myo-inositol 1,4,5-trisphosphate + diglyceride (1-16:1, 2-16:1)  (cytoplasm)
   Genes: PLC1 [YPL268W]
   Evidence: PMID 17382260

83. PI 4,5-P2 phospholipase C (1-18:0, 2-16:1), cytoplasm, EC 3.1.4.11
   H2O + 1-phosphatidyl-1D-myo-inositol 4,5-bisphosphate (1-18:0, 2-16:1) → H+ + 1D-myo-inositol 1,4,5-trisphosphate + diglyceride (1-18:0, 2-16:1)  (cytoplasm)
   Genes: PLC1 [YPL268W]
   Evidence: PMID 17382260

84. PI 4,5-P2 phospholipase C (1-18:1, 2-16:1), cytoplasm, EC 3.1.4.11
   H2O + 1-phosphatidyl-1D-myo-inositol 4,5-bisphosphate (1-18:1, 2-16:1) → H+ + 1D-myo-inositol 1,4,5-trisphosphate + diglyceride (1-18:1, 2-16:1)  (cytoplasm)
   Genes: PLC1 [YPL268W]
   Evidence: PMID 17382260

85. PI 4,5-P2 phospholipase C (1-16:0, 2-18:1), cytoplasm, EC 3.1.4.11
   H2O + 1-phosphatidyl-1D-myo-inositol 4,5-bisphosphate (1-16:0, 2-18:1) → H+ + 1D-myo-inositol 1,4,5-trisphosphate + diglyceride (1-16:0, 2-18:1)  (cytoplasm)
   Genes: PLC1 [YPL268W]
   Evidence: PMID 17382260

86. PI 4,5-P2 phospholipase C (1-16:1, 2-18:1), cytoplasm, EC 3.1.4.11
   H2O + 1-phosphatidyl-1D-myo-inositol 4,5-bisphosphate (1-16:1, 2-18:1) → H+ + 1D-myo-inositol 1,4,5-trisphosphate + diglyceride (1-16:1, 2-18:1)  (cytoplasm)
   Genes: PLC1 [YPL268W]
   Evidence: PMID 17382260

87. PI 4,5-P2 phospholipase C (1-18:0, 2-18:1), cytoplasm, EC 3.1.4.11
   H2O + 1-phosphatidyl-1D-myo-inositol 4,5-bisphosphate (1-18:0, 2-18:1) → H+ + 1D-myo-inositol 1,4,5-trisphosphate + diglyceride (1-18:0, 2-18:1)  (cytoplasm)
   Genes: PLC1 [YPL268W]
   Evidence: PMID 17382260

88. PI 4,5-P2 phospholipase C (1-18:1, 2-18:1), cytoplasm, EC 3.1.4.11
   H2O + 1-phosphatidyl-1D-myo-inositol 4,5-bisphosphate (1-18:1, 2-18:1) → H+ + 1D-myo-inositol 1,4,5-trisphosphate + diglyceride (1-18:1, 2-18:1)  (cytoplasm)
   Genes: PLC1 [YPL268W]
   Evidence: PMID 17382260

89. PI 3-P phosphatase (1-16:0, 2-16:1), ER membrane, EC 3.1.3.-
   H2O + 1-phosphatidyl-1D-myo-inositol 3-phosphate (1-16:0, 2-16:1) → phosphate + 1-phosphatidyl-1D-myo-inositol (1-16:0, 2-16:1)  (endoplasmic reticulum membrane)
   Genes: SAC1 [YKL212W]
   Evidence: PMID 22345606

90. PI 3-P phosphatase (1-16:1, 2-16:1), ER membrane, EC 3.1.3.-
   H2O + 1-phosphatidyl-1D-myo-inositol 3-phosphate (1-16:1, 2-16:1) → phosphate + 1-phosphatidyl-1D-myo-inositol (1-16:1, 2-16:1)  (endoplasmic reticulum membrane)
   Genes: SAC1 [YKL212W]
   Evidence: PMID 22345606

91. PI 3-P phosphatase (1-18:0, 2-16:1), ER membrane, EC 3.1.3.-
   H2O + 1-phosphatidyl-1D-myo-inositol 3-phosphate (1-18:0, 2-16:1) → phosphate + 1-phosphatidyl-1D-myo-inositol (1-18:0, 2-16:1)  (endoplasmic reticulum membrane)
   Genes: SAC1 [YKL212W]
   Evidence: PMID 22345606

92. PI 3-P phosphatase (1-18:1, 2-16:1), ER membrane, EC 3.1.3.-
   H2O + 1-phosphatidyl-1D-myo-inositol 3-phosphate (1-18:1, 2-16:1) → phosphate + 1-phosphatidyl-1D-myo-inositol (1-18:1, 2-16:1)  (endoplasmic reticulum membrane)
   Genes: SAC1 [YKL212W]
   Evidence: PMID 22345606

93. PI 3-P phosphatase (1-16:0, 2-18:1), ER membrane, EC 3.1.3.-
   H2O + 1-phosphatidyl-1D-myo-inositol 3-phosphate (1-16:0, 2-18:1) → phosphate + 1-phosphatidyl-1D-myo-inositol (1-16:0, 2-18:1)  (endoplasmic reticulum membrane)
   Genes: SAC1 [YKL212W]
   Evidence: PMID 22345606

94. PI 3-P phosphatase (1-16:1, 2-18:1), ER membrane, EC 3.1.3.-
   H2O + 1-phosphatidyl-1D-myo-inositol 3-phosphate (1-16:1, 2-18:1) → phosphate + 1-phosphatidyl-1D-myo-inositol (1-16:1, 2-18:1)  (endoplasmic reticulum membrane)
   Genes: SAC1 [YKL212W]
   Evidence: PMID 22345606

95. PI 3-P phosphatase (1-18:0, 2-18:1), ER membrane, EC 3.1.3.-
   H2O + 1-phosphatidyl-1D-myo-inositol 3-phosphate (1-18:0, 2-18:1) → phosphate + 1-phosphatidyl-1D-myo-inositol (1-18:0, 2-18:1)  (endoplasmic reticulum membrane)
   Genes: SAC1 [YKL212W]
   Evidence: PMID 22345606

96. PI 3-P phosphatase (1-18:1, 2-18:1), ER membrane, EC 3.1.3.-
   H2O + 1-phosphatidyl-1D-myo-inositol 3-phosphate (1-18:1, 2-18:1) → phosphate + 1-phosphatidyl-1D-myo-inositol (1-18:1, 2-18:1)  (endoplasmic reticulum membrane)
   Genes: SAC1 [YKL212W]
   Evidence: PMID 22345606

97. PI 3-P phosphatase (1-16:0, 2-16:1), Golgi membrane, EC 3.1.3.-
   H2O + 1-phosphatidyl-1D-myo-inositol 3-phosphate (1-16:0, 2-16:1) → phosphate + 1-phosphatidyl-1D-myo-inositol (1-16:0, 2-16:1)  (Golgi membrane)
   Genes: SAC1 [YKL212W]
   Evidence: PMID 22345606

98. phosphatidylinositol 4-kinase (1-16:0, 2-16:1), Golgi membrane, EC 2.7.1.67
   1-phosphatidyl-1D-myo-inositol (1-16:0, 2-16:1) + ATP → H+ + ADP + 1-phosphatidyl-1D-myo-inositol 4-phosphate (1-16:0, 2-16:1)  (Golgi membrane)
   Genes: FRQ1 [YDR373W] and PIK1 [YNL267W]
   Evidence: PMID 22345606

99. PI 4-P phosphatase (1-16:0, 2-16:1), Golgi membrane, EC 3.1.3.-
   H2O + 1-phosphatidyl-1D-myo-inositol 4-phosphate (1-16:0, 2-16:1) → phosphate + 1-phosphatidyl-1D-myo-inositol (1-16:0, 2-16:1)  (Golgi membrane)
   Genes: SAC1 [YKL212W]
   Evidence: PMID 22345606

100. PI 3-P phosphatase (1-16:1, 2-16:1), Golgi membrane, EC 3.1.3.-
   H2O + 1-phosphatidyl-1D-myo-inositol 3-phosphate (1-16:1, 2-16:1) → phosphate + 1-phosphatidyl-1D-myo-inositol (1-16:1, 2-16:1)  (Golgi membrane)
   Genes: SAC1 [YKL212W]
   Evidence: PMID 22345606

101. phosphatidylinositol 4-kinase (1-16:1, 2-16:1), Golgi membrane, EC 2.7.1.67
   ATP + 1-phosphatidyl-1D-myo-inositol (1-16:1, 2-16:1) → H+ + ADP + 1-phosphatidyl-1D-myo-inositol 4-phosphate (1-16:1, 2-16:1)  (Golgi membrane)
   Genes: FRQ1 [YDR373W] and PIK1 [YNL267W]
   Evidence: PMID 22345606

102. PI 4-P phosphatase (1-16:1, 2-16:1), Golgi membrane, EC 3.1.3.-
   H2O + 1-phosphatidyl-1D-myo-inositol 4-phosphate (1-16:1, 2-16:1) → phosphate + 1-phosphatidyl-1D-myo-inositol (1-16:1, 2-16:1)  (Golgi membrane)
   Genes: SAC1 [YKL212W]
   Evidence: PMID 22345606

103. PI 3-P phosphatase (1-18:0, 2-16:1), Golgi membrane, EC 3.1.3.-
   H2O + 1-phosphatidyl-1D-myo-inositol 3-phosphate (1-18:0, 2-16:1) → phosphate + 1-phosphatidyl-1D-myo-inositol (1-18:0, 2-16:1)  (Golgi membrane)
   Genes: SAC1 [YKL212W]
   Evidence: PMID 22345606

104. phosphatidylinositol 4-kinase (1-18:0, 2-16:1), Golgi membrane, EC 2.7.1.67
   ATP + 1-phosphatidyl-1D-myo-inositol (1-18:0, 2-16:1) → H+ + ADP + 1-phosphatidyl-1D-myo-inositol 4-phosphate (1-18:0, 2-16:1)  (Golgi membrane)
   Genes: FRQ1 [YDR373W] and PIK1 [YNL267W]
   Evidence: PMID 22345606

105. PI 4-P phosphatase (1-18:0, 2-16:1), Golgi membrane, EC 3.1.3.-
   H2O + 1-phosphatidyl-1D-myo-inositol 4-phosphate (1-18:0, 2-16:1) → phosphate + 1-phosphatidyl-1D-myo-inositol (1-18:0, 2-16:1)  (Golgi membrane)
   Genes: SAC1 [YKL212W]
   Evidence: PMID 22345606

106. PI 3-P phosphatase (1-18:1, 2-16:1), Golgi membrane, EC 3.1.3.-
   H2O + 1-phosphatidyl-1D-myo-inositol 3-phosphate (1-18:1, 2-16:1) → phosphate + 1-phosphatidyl-1D-myo-inositol (1-18:1, 2-16:1)  (Golgi membrane)
   Genes: SAC1 [YKL212W]
   Evidence: PMID 22345606

107. phosphatidylinositol 4-kinase (1-18:1, 2-16:1), Golgi membrane, EC 2.7.1.67
   ATP + 1-phosphatidyl-1D-myo-inositol (1-18:1, 2-16:1) → H+ + ADP + 1-phosphatidyl-1D-myo-inositol 4-phosphate (1-18:1, 2-16:1)  (Golgi membrane)
   Genes: FRQ1 [YDR373W] and PIK1 [YNL267W]
   Evidence: PMID 22345606

108. PI 4-P phosphatase (1-18:1, 2-16:1), Golgi membrane, EC 3.1.3.-
   H2O + 1-phosphatidyl-1D-myo-inositol 4-phosphate (1-18:1, 2-16:1) → phosphate + 1-phosphatidyl-1D-myo-inositol (1-18:1, 2-16:1)  (Golgi membrane)
   Genes: SAC1 [YKL212W]
   Evidence: PMID 22345606

109. PI 3-P phosphatase (1-16:0, 2-18:1), Golgi membrane, EC 3.1.3.-
   H2O + 1-phosphatidyl-1D-myo-inositol 3-phosphate (1-16:0, 2-18:1) → phosphate + 1-phosphatidyl-1D-myo-inositol (1-16:0, 2-18:1)  (Golgi membrane)
   Genes: SAC1 [YKL212W]
   Evidence: PMID 22345606

110. phosphatidylinositol 4-kinase (1-16:0, 2-18:1), Golgi membrane, EC 2.7.1.67
   ATP + 1-phosphatidyl-1D-myo-inositol (1-16:0, 2-18:1) → H+ + ADP + 1-phosphatidyl-1D-myo-inositol 4-phosphate (1-16:0, 2-18:1)  (Golgi membrane)
   Genes: FRQ1 [YDR373W] and PIK1 [YNL267W]
   Evidence: PMID 22345606

111. PI 4-P phosphatase (1-16:0, 2-18:1), Golgi membrane, EC 3.1.3.-
   H2O + 1-phosphatidyl-1D-myo-inositol 4-phosphate (1-16:0, 2-18:1) → phosphate + 1-phosphatidyl-1D-myo-inositol (1-16:0, 2-18:1)  (Golgi membrane)
   Genes: SAC1 [YKL212W]
   Evidence: PMID 22345606

112. PI 3-P phosphatase (1-16:1, 2-18:1), Golgi membrane, EC 3.1.3.-
   H2O + 1-phosphatidyl-1D-myo-inositol 3-phosphate (1-16:1, 2-18:1) → phosphate + 1-phosphatidyl-1D-myo-inositol (1-16:1, 2-18:1)  (Golgi membrane)
   Genes: SAC1 [YKL212W]
   Evidence: PMID 22345606

113. phosphatidylinositol 4-kinase (1-16:1, 2-18:1), Golgi membrane, EC 2.7.1.67
   ATP + 1-phosphatidyl-1D-myo-inositol (1-16:1, 2-18:1) → H+ + ADP + 1-phosphatidyl-1D-myo-inositol 4-phosphate (1-16:1, 2-18:1)  (Golgi membrane)
   Genes: FRQ1 [YDR373W] and PIK1 [YNL267W]
   Evidence: PMID 22345606

114. PI 4-P phosphatase (1-16:1, 2-18:1), Golgi membrane, EC 3.1.3.-
   H2O + 1-phosphatidyl-1D-myo-inositol 4-phosphate (1-16:1, 2-18:1) → phosphate + 1-phosphatidyl-1D-myo-inositol (1-16:1, 2-18:1)  (Golgi membrane)
   Genes: SAC1 [YKL212W]
   Evidence: PMID 22345606